# Cardiolipin Biosynthesis CL(16:0/20:4(5Z,8Z,11Z,14Z)/16:0/20:3(11Z,14Z,17Z)) (SMP0207401)

Organism: Homo sapiens
Category: Metabolite Pathway / Metabolic

## Description
Cardiolipin (CL) is an important component of the inner mitochondrial membrane where it constitutes about 20% of the total lipid composition. It is essential for the optimal function of numerous enzymes that are involved in mitochondrial energy metabolism (Wikipedia). Cardiolipin biosynthesis occurs mainly in the mitochondria, but there also exists an alternative synthesis route for CDP-diacylglycerol that takes place in the endoplasmic reticulum. This second route may supplement this pathway. All membrane-localized enzymes are coloured dark green in the image. First, dihydroxyacetone phosphate (or glycerone phosphate) from glycolysis is used by the cytosolic enzyme glycerol-3-phosphate dehydrogenase [NAD(+)] to synthesize sn-glycerol 3-phosphate. Second, the mitochondrial outer membrane enzyme glycerol-3-phosphate acyltransferase esterifies an acyl-group to the sn-1 position of sn-glycerol 3-phosphate to form 1-acyl-sn-glycerol 3-phosphate (lysophosphatidic acid or LPA). Third, the enzyme 1-acyl-sn-glycerol-3-phosphate acyltransferase converts LPA into phosphatidic acid (PA or 1,2-diacyl-sn-glycerol 3-phosphate) by esterifying an acyl-group to the sn-2 position of the glycerol backbone. PA is then transferred to the inner mitochondrial membrane to continue cardiolipin synthesis. Fourth, magnesium-dependent phosphatidate cytidylyltransferase catalyzes the conversion of PA into CDP-diacylglycerol. Fifth, CDP-diacylglycerol--glycerol-3-phosphate 3-phosphatidyltransferase synthesizes phosphatidylglycerophosphate (PGP). Sixth, phosphatidylglycerophosphatase and protein-tyrosine phosphatase dephosphorylates PGP to form phosphatidylglycerol (PG). Last, cardiolipin synthase catalyzes the synthesis of cardiolipin by transferring a phosphatidyl group from a second CDP-diacylglycerol to PG. It requires a divalent metal cation cofactor.

## Reactions among these elements
1. Dihydroxyacetone phosphate + NADH => Glycerol 3-phosphate + NAD; catalysed by Glycerol-3-phosphate dehydrogenase [NAD(+)], cytoplasmic (GPD1)
2. LysoPA(16:0/0:0) + Arachidonyl-CoA => PA(16:0/20:4(5Z,8Z,11Z,14Z)) + Coenzyme A; catalysed by 1-Acyl-sn-glycerol-3-phosphate acyltransferase epsilon (AGPAT5)
3. Cytidine triphosphate + PA(16:0/20:4(5Z,8Z,11Z,14Z)) => Pyrophosphate + CDP-DG(16:0/20:4(5Z,8Z,11Z,14Z)); catalysed by Phosphatidate cytidylyltransferase 2 (CDS2)
4. CDP-DG(16:0/20:4(5Z,8Z,11Z,14Z)) + Glycerol 3-phosphate => PGP(16:0/20:4(5Z,8Z,11Z,14Z)) + Cytidine monophosphate; catalysed by CDP-diacylglycerol--glycerol-3-phosphate 3-phosphatidyltransferase, mitochondrial (PGS1)

## Proteins
Glycerol-3-phosphate dehydrogenase [NAD(+)], cytoplasmic (GPD1, P21695); 1-Acyl-sn-glycerol-3-phosphate acyltransferase epsilon (AGPAT5, Q9NUQ2); Phosphatidate cytidylyltransferase 2 (CDS2, O95674); CDP-diacylglycerol--glycerol-3-phosphate 3-phosphatidyltransferase, mitochondrial (PGS1, Q32NB8); Phosphatidylglycerophosphatase and protein-tyrosine phosphatase 1 (PTPMT1, Q8WUK0); Cardiolipin synthase (CRLS1, Q9UJA2); Glycerol-3-phosphate acyltransferase

## Genes in the diagram
GPAM

## Metabolites
Arachidonyl-CoA; CDP-DG(16:0/20:4(5Z,8Z,11Z,14Z)); Coenzyme A; Cytidine monophosphate; Cytidine triphosphate; Dihydroxyacetone phosphate; Glycerol 3-phosphate; Hydrogen Ion; LysoPA(16:0/0:0); NAD; NADH; PA(16:0/20:4(5Z,8Z,11Z,14Z)); PG(16:0/16:0); PGP(16:0/20:4(5Z,8Z,11Z,14Z)); Phosphate; Pyrophosphate; Water

## References
PMID 16678169, PMID 21173190, PMID 22409430, PMID 18238778, PMID 16460752, PMID 24549054, PMID 7772607, PMID 14702039, PMID 17974005